Path2Models BMID000000141680: Lysine degradation
Organism: Magnetospirillum magneticum (strain AMB-1 / ATCC 700264)
12 reactions and 26 genes.
The model assigns no subsystems; reactions are grouped by the KEGG pathway of their KEGG reaction, so a group may be only a fragment of its pathway. Arrows are two-way because the pipeline did not curate directions.

1. (S)-3-Hydroxybutanoyl-CoA:NAD+ oxidoreductase (MNXR2899_i), EC 1.1.1.157, 1.1.1.211, 1.1.1.35
   H(+) + NADH(2-) + acetoacetyl-CoA(4-) ⇌ (S)-3-hydroxybutanoyl-CoA(4-) + NAD(+)  (intracellular)
   Genes: amb2990 or amb2596 or amb3902

2. (S)-3-Hydroxybutanoyl-CoA hydro-lyase (MNXR1863_i), EC 4.2.1.-, 4.2.1.116, 4.2.1.17, 4.2.1.55
   H2O + crotonoyl-CoA(4-) ⇌ (S)-3-hydroxybutanoyl-CoA(4-)  (intracellular)
   Genes: amb0634 or amb2561 or amb3583 or MetaCyc_GJNU_639_MONOMER or MetaCyc_GJNU_680_MONOMER or MetaCyc_GJNU_717_MONOMER or MetaCyc_GJNU_860_MONOMER or MetaCyc_GJNU_1331_MONOMER or MetaCyc_GJNU_2586_MONOMER or MetaCyc_GJNU_2591_MONOMER or MetaCyc_GJNU_2621_MONOMER or MetaCyc_GJNU_3626_MONOMER or MetaCyc_GJNU_4182_MONOMER

3. Butanoyl-CoA:(acceptor) 2,3-oxidoreductase (MNXR410_i), EC 1.3.1.44, 1.3.8.1, 1.3.99.2
   H(+) + NADH(2-) + crotonoyl-CoA(4-) ⇌ butanoyl-CoA + NAD(+)  (intracellular)
   Genes: amb2588

4. L-erythro-3,5-diaminohexanoate:NAD+ oxidoreductase (deaminating) (MNXR7279_i), EC 1.4.1.11, 1.4.1.-
   H(+) + NADH(2-) + NH4(+) + (5S)-5-amino-3-oxohexanoic acid zwitterion ⇌ (3S,5S)-3,5-diammoniohexanoate + H2O + NAD(+)  (intracellular)

5. (3S)-3,6-Diaminohexanoate 5,6-aminomutase (MNXR6765_i), EC 5.4.3.3
   (3S)-3,6-diammoniohexanoate ⇌ (3S,5S)-3,5-diammoniohexanoate  (intracellular)

6. Acetyl-CoA:acetyl-CoA C-acetyltransferase (MNXR341_i), EC 2.3.1.16, 2.3.1.9
   CoA + acetoacetyl-CoA(4-) ⇌ 2 acetyl-CoA(4-)  (intracellular)
   Genes: amb0842 or amb2595 or amb3598

7. 2-Oxoadipate:lipoamde 2-oxidoreductase(decarboxylating and acceptor-succinylating) (MNXR48472_i), EC 1.2.4.2
   2 H(+) + 2-oxoadipate(2-) + Enzyme N6-(lipoyl)lysine ⇌ CO(2) + [Dihydrolipoyllysine-residue succinyltransferase] S-glutaryldihydrolipoyllysine  (intracellular)
   Genes: amb3961

8. Glutaryl-CoA:dihydrolipoamide S-succinyltransferase (MNXR15077_i), EC 2.3.1.61
   dihydrolipoylprotein + glutaryl-CoA(5-) ⇌ CoA + [Dihydrolipoyllysine-residue succinyltransferase] S-glutaryldihydrolipoyllysine  (intracellular)
   Genes: amb3962

9. Glutaryl-CoA:(acceptor) 2,3-oxidoreductase (decarboxylating) (MNXR58248_i), EC 1.3.8.6, 1.3.99.7
   CO(2) + crotonoyl-CoA(4-) + a reduced electron-transfer flavoprotein ⇌ Electron-transferring flavoprotein + glutaryl-CoA(5-)  (intracellular)
   Genes: amb3231

10. L-lysine carboxy-lyase (cadaverine-forming) (MNXR3346_i), EC 4.1.1.18
   H(+) + L-lysinium(1+) ⇌ CO(2) + cadaverine  (intracellular)
   Genes: MetaCyc_GJNU_1123_MONOMER

11. L-Lysine 2,3-aminomutase (MNXR3345_i), EC 5.4.3.2
   L-lysinium(1+) ⇌ (3S)-3,6-diammoniohexanoate  (intracellular)
   Genes: amb1284 or MetaCyc_GJNU_1300_MONOMER

12. L-3-Aminobutyryl-CoA ammonia-lyase (MNXR8615_i), EC 4.3.1.14
   NH4(+) + crotonoyl-CoA(4-) ⇌ L-3-aminobutanoyl-CoA(3-)  (intracellular)